Glyoxylate and dicarboxylate metabolism in Lactobacillus buchneri ATCC 11577
Subsystem of AGORA 1.03 Lactobacillus buchneri ATCC 11577, a genome-scale metabolic model of Lactobacillus buchneri ATCC 11577. It holds 10 reactions and 5 genes.

- glycolaldehyde + H2O + NAD+ ⇌ glycolate + 2 H+ + NADH in the cytosol. Glycolaldehyde dehydrogenase, encoded by 525318.3.peg.1692.
- glycolate + O2 → glyoxylate + Hydrogen peroxide in the cytosol. Glycolate oxidase (EC 1.1.3.15), encoded by 525318.3.peg.1712.
- glyoxylate + H+ + NADH → glycolate + NAD+ in the cytosol. Glycolate dehydrogenase (NAD) (EC 1.1.1.26, 1.1.1.29, 1.1.1.79), encoded by 525318.3.peg.1012.
- glycolate + Ubiquinone-8 → glyoxylate + Ubiquinol-8 in the cytosol. Glycolate oxidase, encoded by 525318.3.peg.1712.
- glyoxylate + H+ + NADPH → glycolate + NADP+ in the cytosol. Glycolate Dehydrogenase (NADP) (EC 1.1.1.79), encoded by 525318.3.peg.1012.
- glycolate + Menaquinone 8 → glyoxylate + Menaquinol 8 in the cytosol. Glycolate oxidase, encoded by 525318.3.peg.1712.
- 2-Demethylmenaquinone 8 + glycolate → 2-Demethylmenaquinol 8 + glyoxylate in the cytosol. Glycolate oxidase, encoded by 525318.3.peg.1712.
- 2-phosphonatoglycolate(3-) + H2O → glycolate + phosphate in the cytosol. Phosphoglycolate Phosphatase (EC 3.1.3.18), encoded by 525318.3.peg.267.
- 2-Hydroxy-3-oxopropanoate + H+ + NADH ⇌ D-glycerate + NAD+ in the cytosol. tartronate semialdehyde reductase (EC 1.1.1, 1.1.1.60), encoded by 525318.3.peg.691.
- 2-Hydroxy-3-oxopropanoate + H+ + NADPH → D-glycerate + NADP+ in the cytosol. tartronate semialdehyde reductase, NADP, encoded by 525318.3.peg.691.